One subsystem of OptFlux repository model recon2, a genome-scale metabolic model of an organism that the file does not name: 9 reactions.

- Nicotinamide adenine dinucleotide - reduced + O2 + 3-Decaprenyl-4-hydroxybenzoate + proton -> H2O + 3-decaprenyl-4,5-dihydroxybenzoate + Nicotinamide adenine dinucleotide in the mitochondrion. Hydroxylation of 3-Decaprenyl-4-hydroxybenzoate (NADH), no gene assigned.
- Nicotinamide adenine dinucleotide phosphate - reduced + O2 + 3-Decaprenyl-4-hydroxybenzoate + proton -> H2O + Nicotinamide adenine dinucleotide phosphate + 3-decaprenyl-4,5-dihydroxybenzoate in the mitochondrion. Hydroxylation of 3-Decaprenyl-4-hydroxybenzoate (NADPH), no gene assigned.
- 3-decaprenyl-4-hydroxy-5-methoxybenzoate + proton -> 2-Decaprenyl-6-methoxyphenol + CO2 in the mitochondrion. 3-Decaprenyl-4-hydroxy-5-methoxybenzoate  decarboxylation (EC 4.1.1), no gene assigned.
- 3-(4-hydroxyphenyl)pyruvate + Nicotinamide adenine dinucleotide - reduced + proton -> 3-(4-hydroxyphenyl)lactate + Nicotinamide adenine dinucleotide in the mitochondrion. 3-(4-hydroxyphenyl-)lactate formation (EC 1.1.1.222, 1.1.1.237), no gene assigned.
- 3-(4-hydroxyphenyl)lactate -> trans-4-coumarate + H2O in the mitochondrion. 4-hydroxycinnamate formation (EC 4.2.1.-), no gene assigned.
- trans-4-coumarate + ATP(4-) + Coenzyme A -> AMP(2-) + 4-coumaroyl-CoA(4-) + Diphosphate + proton in the mitochondrion. p-coumaroyl-CoA formation (EC 6.2.1.12), no gene assigned.
- 4-coumaroyl-CoA(4-) + H2O + Coenzyme A + Nicotinamide adenine dinucleotide -> Nicotinamide adenine dinucleotide - reduced + 4-hydroxybenoyl-CoA + Acetyl-CoA + proton in the mitochondrion. 4-hydroxybenzoyl-CoA formation, no gene assigned.
- H2O + 4-hydroxybenoyl-CoA -> Coenzyme A + 4-hydroxybenzoate + proton in the mitochondrion. 4-hydroxybenzoate formation (EC 3.1.2.23), no gene assigned.
- S-Adenosyl-L-methionine + 2-decaprenyl-6-methoxy-1,4-benzoquinone -> S-Adenosyl-L-homocysteine + 2-decaprenyl-6-methoxy-3-methyl-1,4-benzoquinone + proton in the mitochondrion. Ubiquinone biosynthesis methyltransferase COQ5, no gene assigned.

Subsystem: Ubiquinone synthesis